One subsystem of 437897.0 (lanl/friendlyNets), a genome-scale metabolic model of Megamonas funiformis: 3 reactions and 9 genes.
The model file names no subsystems; reactions are grouped by the subsystem or pathway that their identifiers have in BiGG, VMH, KEGG or MetaCyc, so a group may be only a fragment of its pathway.

- 2-Phenylacetamide + H2O + H+ ⇌ PACT + NH3 in the cytosol. 2-phenylacetamide amidohydrolase (EC 3.5.1.4), encoded by QIB59798.1.
- Acetaldehyde + NAD + CoA ⇌ NADH + Acetyl-CoA + H+ in the cytosol. acetaldehyde:NAD+ oxidoreductase (CoA-acetylating) (EC 1.2.1.10), encoded by QIB58896.1 or QIB58983.1.
- 2-Oxoglutarate + L-Phenylalanine ⇌ L-Glutamate + Phenylpyruvate in the cytosol. L-Phenylalanine:2-oxoglutarate aminotransferase (EC 2.6.1.1, 2.6.1.5, 2.6.1.57), encoded by QIB60643.1 or QIB60608.1 or QIB60643.1 or QIB61010.1 or QIB59010.1 or QIB58978.1 or QIB60608.1 or QIB59564.1.

Subsystem: Phenylalanine metabolism